Pentose and glucuronate interconversions - Thermaerobacter sp. PB12/4term
KEGG pathway thep00040
Organism: Thermaerobacter sp. PB12/4term (Prokaryotes > Bacteria > Clostridia > Thermaerobacter)
Derived from the reference map by orthology, which does not show that the pathway is active here.
Class: Metabolism > Carbohydrate metabolism

Reactions
* UDP-glucose <=> UDP-glucuronate. UDP-glucose + H2O + 2 NAD+ <=> UDP-glucuronate + 2 NADH + 2 H+ (R00286, EC 1.1.1.22). Catalysed by UDPglucose 6-dehydrogenase: DYI95_003565.
* Xylitol <=> D-Xylulose. Xylitol + NAD+ <=> D-Xylulose + NADH + H+ (R01896, EC 1.1.1.14). Catalysed by L-iditol 2-dehydrogenase: DYI95_001755, DYI95_001760.
* D-Glucose 1-phosphate => UDP-glucose. UTP + D-Glucose 1-phosphate <=> Diphosphate + UDP-glucose (R00289, EC 2.7.7.9). Catalysed by UTP--glucose-1-phosphate uridylyltransferase: galU (DYI95_003240).
* 2,5-Dioxopentanoate => 2-Oxoglutarate. 2,5-Dioxopentanoate + NAD+ + H2O <=> 2-Oxoglutarate + NADH + H+ (R11768, EC 1.2.1.-). Catalysed by alpha-ketoglutaric semialdehyde dehydrogenase: DYI95_005415.
* D-Ribulose 5-phosphate <=> D-Xylulose 5-phosphate (R01529, EC 5.1.3.1). Catalysed by ribulose-phosphate 3-epimerase: DYI95_004615.
